De Novo Triacylglycerol Biosynthesis TG(22:0/18:0/22:1(13Z)) (SMP0133954)

Organism: Mus musculus
Category: Metabolite Pathway / Metabolic

Reactions among these elements:
1. Dihydroxyacetone phosphate + NADH => Glycerol 3-phosphate + NAD; catalysed by Glycerol-3-phosphate dehydrogenase [NAD(+)], cytoplasmic (Gpd1)
2. Docosanoyl-CoA + Glycerol 3-phosphate => Coenzyme A + LysoPA(22:0/0:0); catalysed by Glycerol-3-phosphate acyltransferase (Gpam)
3. LysoPA(22:0/0:0) + Stearoyl-CoA => Coenzyme A + PA(22:0/18:0); catalysed by 1-Acyl-sn-glycerol-3-phosphate acyltransferase (Agpat2)
4. PA(22:0/18:0) + Water => DG(22:0/18:0/0:0) + Phosphate; catalysed by Phosphatidate phosphatase (Lpin1)
5. DG(22:0/18:0/0:0) + Erucoyl-CoA => TG(22:0/18:0/22:1(13Z)) + Coenzyme A; catalysed by Diacylglycerol O-acyltransferase

Proteins:
Glycerol-3-phosphate dehydrogenase [NAD(+)], cytoplasmic (Gpd1, P13707)

Metabolites:
Coenzyme A; DG(22:0/18:0/0:0); Dihydroxyacetone phosphate; Docosanoyl-CoA; Erucoyl-CoA; Glycerol 3-phosphate; Hydrogen Ion; LysoPA(22:0/0:0); NAD; NADH; PA(22:0/18:0); Phosphate; Stearoyl-CoA; TG(22:0/18:0/22:1(13Z)); Water

Description:
A triglyceride (TG, triacylglycerol, TAG, or triacylglyceride) is an ester derived from glycerol and three fatty acids. Triglycerides are the main constituents of body fat in humans and other animals, as well as vegetable fat. They are also present in the blood to enable the bidirectional transference of adipose fat and blood glucose from the liver, and are a major component of human skin oils. (Wikipedia) De novo biosynthesis of triglycerides is also known as the phosphatidic acid pathway, and it is mainly associated with the liver and adipose tissue. All membrane-localized enzymes are coloured dark green in the image. First, dihydroxyacetone phosphate (or glycerone phosphate) from glycolysis is used by the cytosolic enzyme glycerol-3-phosphate dehydrogenase [NAD(+)] to synthesize sn-glycerol 3-phosphate. Second, the mitochondrial outer membrane enzyme glycerol-3-phosphate acyltransferase esterifies an acyl-group to the sn-1 position of sn-glycerol 3-phosphate to form 1-acyl-sn-glycerol 3-phosphate (lysophosphatidic acid or LPA). The next three steps are localized to the endoplasmic reticulum membrane. The enzyme 1-acyl-sn-glycerol-3-phosphate acyltransferase converts LPA into phosphatidic acid (1,2-diacyl-sn-glycerol 3-phosphate) by esterifying an acyl-group to the sn-2 position of the glycerol backbone. Next, magnesium-dependent phosphatidate phosphatase catalyzes the conversion of phosphatidic acid into diacylglycerol. Last, the enzyme diacylglycerol O-acyltransferase synthesizes triacylglycerol from diacylglycerol and a fatty acyl-CoA.

References:
PMID 3027100, PMID 3755721, PMID 3015943, PMID 1721057, PMID 16682971, PMID 16141072, PMID 9299423, PMID 14656967, PMID 15367102, PMID 11792863, PMID 11138012, PMID 9789033